Reactions with no subsystem in Staphylococcus aureus M0060
Subsystem of AGORA2 Staphylococcus aureus M0060, a genome-scale metabolic model of Staphylococcus aureus M0060, version 2.01. It holds 15 reactions and 20 genes.

1. ATP synthase (four protons for one ATP) (ATPS4), EC 3.6.3.14
   ADP [cytosol] + 4 proton [extracellular space] + hydrogenphosphate [cytosol] → ATP [cytosol] + Water [cytosol] + 3 proton [cytosol]
   Genes: UEY_RS12900 and UEY_RS12885 and UEY_RS12895 and UEY_RS12905 and UEY_RS12890 and unknown genes
   MetaNetX MNXR81785

2. cytochrome oxidase bd (ubiquinol-8: 2 protons) (CYTBD), EC 1.10.3.14
   2 proton [cytosol] + 0.5 O2 [cytosol] + Ubiquinol-8 [cytosol] → Water [cytosol] + 2 proton [extracellular space] + Ubiquinone-8 [cytosol]
   Genes: 1157008.3.1584.peg or 1157008.3.1585.peg
   MetaNetX MNXR55178

3. hydrogenase (ubiquinone-8: 2 protons) (HYD1), EC 1.12.99.6
   Hydrogen [cytosol] + 2 proton [cytosol] + Ubiquinone-8 [cytosol] → 2 proton [extracellular space] + Ubiquinol-8 [cytosol]
   Genes: unknown genes and UEY_RS12105 and unknown genes
   MetaNetX MNXR69266

4. NADH dehydrogenase (ubiquinone-8 ) (NADH5), EC 1.6.5.3
   proton + Nicotinamide adenine dinucleotide - reduced + Ubiquinone-8 → Nicotinamide adenine dinucleotide + Ubiquinol-8  (cytosol)
   Genes: (UEY_RS11385 or UEY_RS11400) or UEY_RS08980
   MetaNetX MNXR83430

5. Nitrate reductase (Ubiquinol-8) (NO3R1), EC 1.7.99.4
   2 proton [cytosol] + Nitrate [cytosol] + Ubiquinol-8 [cytosol] → Water [cytosol] + 2 proton [extracellular space] + Nitrite [cytosol] + Ubiquinone-8 [cytosol]
   Genes: 1157008.3.252_3.peg or 1157008.3.253_4.peg or 1157008.3.254_2.peg or 1157008.3.255_1.peg
   MetaNetX MNXR55771

6. nitrite Reductase (NADH) (NTRIR2x), EC 1.7.1.15
   5 proton + 3 Nicotinamide adenine dinucleotide - reduced + Nitrite → 2 Water + 3 Nicotinamide adenine dinucleotide + Ammonium  (cytosol)
   Genes: 1157008.3.258_49.peg
   MetaNetX MNXR83471

7. Nitrite reductase (NADP) (NTRIR2y), EC 1.7.1.4
   5 proton + 3 Nicotinamide adenine dinucleotide phosphate - reduced + Nitrite → 2 Water + 3 Nicotinamide adenine dinucleotide phosphate + Ammonium  (cytosol)
   Genes: 1157008.3.258_49.peg
   MetaNetX MNXR83472

8. Cytochrome oxidase, proton pump (Menaquinol) (CYOmq), EC 1.10.3.12
   4 proton [cytosol] + Menaquinol 8 [cytosol] + 0.5 O2 [cytosol] → Water [cytosol] + 4 proton [extracellular space] + Menaquinone 8 [cytosol]
   Genes: 1157008.3.1556_10.peg or 1157008.3.1557_9.peg or 1157008.3.1558_11.peg or 1157008.3.1559_12.peg

9. NADH dehydrogenase (menaquinone-8 & 0 protons) (NADH10), EC 1.6.5.3
   proton + Menaquinone 8 + Nicotinamide adenine dinucleotide - reduced → Menaquinol 8 + Nicotinamide adenine dinucleotide  (cytosol)
   Genes: (UEY_RS11400 or UEY_RS11385) or UEY_RS08980
   MetaNetX MNXR83428

10. cytochrome oxidase bd (menaquinol-8: 2 protons) (CYTBD2), EC 1.10.3.12
   2 proton [cytosol] + Menaquinol 8 [cytosol] + 0.5 O2 [cytosol] → Water [cytosol] + 2 proton [extracellular space] + Menaquinone 8 [cytosol]
   Genes: 1157008.3.1584.peg or 1157008.3.1585.peg
   MetaNetX MNXR68616

11. bio1
   0.0079397 10-Formyltetrahydrofolate + 0.0079397 2-Demethylmenaquinone 8 + 0.0079397 5-Methyltetrahydrofolate + 0.0079397 acyl carrier protein + 0.0018061 Peptidoglycan polymer (n subunits) + 0.0079397 Adenosylcobalamin + 0.0018061 Anteisoheptadecanoyllipoteichoic acid (n=24), linked, unsubstituted + 0.0018061 Anteisoheptadecanoyllipoteichoic acid (n=24), linked, N-acetyl-D-glucosamine + 0.0018061 Anteisoheptadecanoyllipoteichoic acid (n=24), linked, D-alanine substituted + 0.0018061 Anteisoheptadecanoyllipoteichoic acid (n=24), linked, glucose substituted + 0.26756 L-alanine + 0.0079397 S-Adenosyl-L-methionine + 0.1934 L-arginine + 0.14833 L-asparagine + 0.14833 L-aspartate + 41.2914 ATP + 0.0079397 calcium(2+) + 0.0079397 Chloride + 0.0085871 cardiolipin (tetraoctadecanoyl, n-C18:0) + 0.0085871 cardiolipin (14-methyl-hexadecanoyl, anteiso-C17) + 0.0085871 cardiolipin (15-methyl-hexadecanoyl, iso-C17) + 0.0079397 Coenzyme A + 0.0079397 Co2+ + 0.026124 CTP + 0.0079397 Cu2+ + 0.056954 L-cysteine + 0.017901 dATP + 0.0089773 dCTP + 0.0089773 dGTP + DNA replication + 0.017901 dTTP + 0.0079397 Flavin adenine dinucleotide oxidized + 0.0079397 Fe2+ + 0.0079397 Fe3+ + 0.261 L-glutamine + 0.261 L-glutamate + 0.40933 Glycine + 0.0018061 glycerol teichoic acid (n=45), linked, unsubstituted + 0.0018061 glycerol teichoic acid (n=45), linked, D-ala substituted + 0.0018061 glycerol teichoic acid (n=45), linked, glucose substituted + 0.0079397 Reduced glutathione + 0.042403 GTP + 41.257 proton + 0.081948 L-histidine + 0.0018061 Isoheptadecanoyllipoteichoic acid (n=24), linked, unsubstituted + 0.0018061 Isoheptadecanoyllipoteichoic acid (n=24), linked, N-acetyl-D-glucosamine + 0.0018061 Isoheptadecanoyllipoteichoic acid (n=24), linked, D-alanine substituted + 0.0018061 Isoheptadecanoyllipoteichoic acid (n=24), linked, glucose substituted + 0.27043 L-isoleucine + 0.0079397 potassium + 0.34746 L-leucine + 0.3237 L-lysine + 0.1135 L-methionine + 0.0079397 magnesium + 0.0079397 Mn2+ + 0.0079397 Menaquinone 8 + 0.0079397 Nicotinamide adenine dinucleotide + 0.0079397 Nicotinamide adenine dinucleotide phosphate + 0.0085871 phosphatidylethanolamine (dioctadecanoyl, n-C18:0) + 0.0085871 Phosphatidylethanolamine (14-methyl-hexadecanoyl, anteiso-C17) + 0.0085871 Phosphatidylethanolamine (15-methyl-hexadecanoyl, iso-C17) + 0.0085871 Phosphatidylglycerol (dioctadecanoyl, n-C18:0) + 0.0085871 Phosphatidylglycerol (14-methyl-hexadecanoyl, anteiso-C17) + 0.0085871 Phosphatidylglycerol (15-methyl-hexadecanoyl, iso-C17) + 0.17619 L-phenylalanine + 0.0079397 Protoheme + 0.16103 L-proline + Protein biosynthesis + 0.0079397 Putrescine + 0.0079397 Pyridoxal 5-phosphate + 0.0079397 Ubiquinone-8 + 0.0079397 Riboflavin + RNA transcription + 0.21675 L-serine + 0.0079397 Siroheme + 0.0079397 sulfate + 0.0079397 Spermidine + 0.0018061 Stearoyllipoteichoic acid (n=24), linked, unsubstituted + 0.0018061 Stearoyllipoteichoic acid (n=24), linked, N-acetyl-D-glucosamine + 0.0018061 Stearoyllipoteichoic acid (n=24), linked, D-alanine substituted + 0.0018061 Stearoyllipoteichoic acid (n=24), linked, glucose substituted + 0.0018061 minor teichoic acid (acetylgalactosamine glucose phosphate, n=30) + 0.001806 teichuronic acid (GlcA + GalNac, 45 repeating unit) + 0.0079397 5,6,7,8-Tetrahydrofolate + 0.0079397 Thiamine diphosphate + 0.18684 L-threonine + 0.054496 L-tryptophan + 0.11104 L-tyrosine + 0.0018061 Undecaprenyl diphosphate + 0.001806 UDP-D-glucuronate + 0.028225 UTP + 0.30772 L-valine + 0.0079397 Zinc → 0.0072242 Peptidoglycan polymer (n-1 subunits) + 41.257 ADP + 0.0079397 apoprotein + Produced biomass + 0.0079397 Cobinamide + 0.0079397 5,6-Dimethylbenzimidazole + 45.354 Water + 41.2491 hydrogenphosphate + 0.1849 Diphosphate  (cytosol)

12. Nitrate reductase (Menaquinol-8) (NO3R2), EC 1.7.99.4
   2 proton [cytosol] + Menaquinol 8 [cytosol] + Nitrate [cytosol] → Water [cytosol] + 2 proton [extracellular space] + Menaquinone 8 [cytosol] + Nitrite [cytosol]
   Genes: 1157008.3.252_3.peg or 1157008.3.253_4.peg or 1157008.3.254_2.peg or 1157008.3.255_1.peg
   MetaNetX MNXR69545

13. Trimethylamine N-oxide reductase (menaquinol 8) (TMAOR1), EC 1.6.6.9
   proton + Menaquinol 8 + Trimethylamine N-oxide → Water + Menaquinone 8 + trimethylamine  (cytosol)
   MetaNetX MNXR26708

14. NADH dehydrogenase (demethylmenaquinone-8 & 0 protons) (NADH9), EC 1.6.5.3
   2-Demethylmenaquinone 8 + proton + Nicotinamide adenine dinucleotide - reduced → 2-Demethylmenaquinol 8 + Nicotinamide adenine dinucleotide  (cytosol)
   Genes: (UEY_RS11400 or UEY_RS11385) or UEY_RS08980
   MetaNetX MNXR26765

15. Trimethylamine N-oxide reductase (demethylmenaquinol 8) (TMAOR2), EC 1.6.6.9
   2-Demethylmenaquinol 8 + proton + Trimethylamine N-oxide → 2-Demethylmenaquinone 8 + Water + trimethylamine  (cytosol)
   MetaNetX MNXR26771

Genes: UEY_RS12900, UEY_RS12885, UEY_RS12895, UEY_RS12905, UEY_RS12890, 1157008.3.1556_10.peg, 1157008.3.1557_9.peg, 1157008.3.1558_11.peg, 1157008.3.1559_12.peg, 1157008.3.1584.peg, 1157008.3.1585.peg, UEY_RS12105, UEY_RS11400, UEY_RS11385, UEY_RS08980, 1157008.3.252_3.peg, 1157008.3.253_4.peg, 1157008.3.254_2.peg, 1157008.3.255_1.peg, 1157008.3.258_49.peg